bisabolene biosynthesis (engineered) in an organism or community that the file does not name
Subsystem of NM10 (wtscott31/megasphaera-mjr8396c-gem), a genome-scale metabolic model of an organism or community that the file does not name. It holds 4 reactions and 1 gene.

- Isopentenyldiphosphate ⇌ DMAPP in the cytosol. Isopentenyl-diphosphate delta3-delta2-isomerase (EC 5.3.3.2), no gene assigned. KEGG R01123; MetaNetX MNXR100796.
- Isopentenyldiphosphate + DMAPP ⇌ H+ + PPi + Geranyldiphosphate in the cytosol. Dimethylallyl-diphosphate:isopentenyl-diphosphate (EC 2.5.1.1), encoded by APHY01000020_1_29. KEGG R01658; MetaNetX MNXR97512.
- Isopentenyldiphosphate + Geranyldiphosphate → H+ + PPi + Farnesyldiphosphate in the cytosol. Geranyl-diphosphate:isopentenyl-diphosphate geranyltrans-transferase (EC 2.5.1.10), encoded by APHY01000020_1_29. KEGG R02003; MetaNetX MNXR99634.
- Isopentenyl phosphate ⇌ DMAP in the cytosol. Isopentenyl phosphate isomerase (EC 5.3.3.2), no gene assigned.